Cationic antimicrobial peptide (CAMP) resistance - Bordetella genomosp. 13
KEGG pathway bgm01503
Organism: Bordetella genomosp. 13 (Prokaryotes > Bacteria > Betaproteobacteria > Bordetella)
The steps and any description are KEGG's general ones. This genome's genes are matched to them by orthology.
Only part of this genome's gene assignments is listed here.
Class: Human Diseases > Drug resistance: antimicrobial

## Interactions and regulation (reference wiring, genes placed by orthology)
CAL15_08150 [acrA]/CAL15_10845 [acrA]/CAL15_20340 [acrA] binds CAL15_08145 [acrB]/CAL15_10840 [acrB]/CAL15_20335 [acrB].
The complex of CAL15_08150 [acrA]/CAL15_10845 [acrA]/CAL15_20340 [acrA] + CAL15_08145 [acrB]/CAL15_10840 [acrB]/CAL15_20335 [acrB] binds CAL15_21505 [tolC].

## Genes
CAL15_19350: N-acetylmuramoyl-L-alanine amidase [K01448; EC 3.5.1.28]
CAL15_08150: efflux transporter periplasmic adaptor subunit [K03585]
CAL15_10845: efflux transporter periplasmic adaptor subunit [K03585]
CAL15_20340: efflux transporter periplasmic adaptor subunit [K03585]
CAL15_21505: hypothetical protein [K12340]
CAL15_08145: hydrophobe/amphiphile efflux-1 family RND transporter [K18138]
CAL15_10840: multidrug efflux RND transporter permease subunit [K18138]
CAL15_20335: multidrug transporter AcrB [K18138]
